Histidine metabolism in Bacillus thuringiensis HD 789
Subsystem of AGORA2 Bacillus thuringiensis HD 789, a genome-scale metabolic model of Bacillus thuringiensis HD 789, version 2.01. It holds 18 reactions and 20 genes.

reaction | equation | compartment | EC | gene rule | PMID
ATPPRT: ATP phosphoribosyltransferase | ATP + 5-Phospho-alpha-D-ribose 1-diphosphate → Diphosphate + 1-(5-Phosphoribosyl)-ATP | cytosol | 2.4.2.17 | 1217737.3.956_2.peg or 1217737.3.957_1.peg | -
PRATPP: phosphoribosyl-ATP pyrophosphatase | H2O + 1-(5-Phosphoribosyl)-ATP → H+ + Diphosphate + 1-(5-Phosphoribosyl)-AMP | cytosol | 3.6.1.31 | 1217737.3.964_4.peg | -
PRAMPC: phosphoribosyl-AMP cyclohydrolase | H2O + 1-(5-Phosphoribosyl)-AMP → 1-(5-Phosphoribosyl)-5-[(5-phosphoribosylamino)methylideneamino]imidazole-4-carboxamide | cytosol | 3.5.4.19 | 1217737.3.963_5.peg | -
PRMICI: 1-(5-phosphoribosyl)-5-[(5-phosphoribosylamino)methylideneamino)imidazole-4-carboxamide isomerase | 1-(5-Phosphoribosyl)-5-[(5-phosphoribosylamino)methylideneamino]imidazole-4-carboxamide ⇌ 5-[(5-phospho-1-deoxyribulos-1-ylamino)methylideneamino]-1-(5-phosphoribosyl)imidazole-4-carboxamide | cytosol | 5.3.1.16 | 1217737.3.961_6.peg | -
IG3PS: Imidazole-glycerol-3-phosphate synthase | L-glutamine + 5-[(5-phospho-1-deoxyribulos-1-ylamino)methylideneamino]-1-(5-phosphoribosyl)imidazole-4-carboxamide → 5-Amino-1-(5-Phospho-D-ribosyl)imidazole-4-carboxamide + D-erythro-1-(Imidazol-4-yl)glycerol 3-phosphate + L-glutamate + H+ | cytosol | 2.4.2.- | 1217737.3.960_7.peg | -
IGPDH: imidazoleglycerol-phosphate dehydratase | D-erythro-1-(Imidazol-4-yl)glycerol 3-phosphate → H2O + 3-(Imidazol-4-yl)-2-oxopropyl phosphate | cytosol | 4.2.1.19 | 1217737.3.959_8.peg | -
HSTPTr: Histidinol-phosphate aminotransferase (EC 2.6.1.9) | 2-Oxoglutarate + L-Histidinol phosphate ⇌ L-glutamate + 3-(Imidazol-4-yl)-2-oxopropyl phosphate | cytosol | 2.6.1.9 | 1217737.3.1070_9.peg or 1217737.3.2454_9.peg | -
HISTP: histidinol-phosphatase | H2O + L-Histidinol phosphate → L-Histidinol + phosphate | cytosol | 3.1.3.15 | 1217737.3.1694_14.peg or 1217737.3.965_11.peg | -
HISTD: histidinol dehydrogenase | H2O + L-Histidinol + 2 NAD+ → 3 H+ + L-histidine + 2 NADH | cytosol | 1.1.1.23 | 1217737.3.958_15.peg | -
HISD: Histidase | L-histidine → Ammonium + Urocanate | cytosol | 4.3.1.3 | BTF1_RS15945 | -
URCN: Urocanase | H2O + Urocanate → 4-Imidazolone-5-propanoate | cytosol | 4.2.1.49 | BTF1_RS15940 | -
IZPN: Imidazolonepropionase | 4-Imidazolone-5-propanoate + H2O → N-Formimidoyl-L-glutamate + H+ | cytosol | 3.5.2.7 | BTF1_RS15935 | -
FGLU: formimidoylglutamase | N-Formimidoyl-L-glutamate + H2O + H+ → Formamide + L-glutamate | cytosol | 3.5.3.8 | BTF1_RS15930 | -
GluForTx: Glutamate Formimidoyltransferase | N-Formimidoyl-L-glutamate + H+ + 5,6,7,8-Tetrahydrofolate → 5-Formiminotetrahydrofolate + L-glutamate | cytosol | 2.1.2.5, 4.3.1.4 | - | -
HISTDOX: L-histidinol:NAD+ oxidoreductase | L-Histidinol + NAD+ ⇌ H+ + L-Histidinal + NADH | cytosol | - | BTF1_RS04765 | -
HISTLOX: L-histidinal:NAD+ oxidoreductase | H2O + L-Histidinal + NAD+ → 2 H+ + L-histidine + NADH | cytosol | - | BTF1_RS04765 | -
IMACTD: Imidazole Acetaldeyde Dehydrogenase | H2O + imidazole-4-acetaldehyde + NAD+ → 2 H+ + imidazol-4-ylacetate + NADH | cytosol | 1.2.1.3 | BTF1_RS15195 or BTF1_RS04170 | -
INHINDH: iad[c] amidohydrolase | H2O + Indole-3-acetamide → indole-3-acetate + Ammonium | cytosol | 3.5.1.4 | BTF1_RS18105 | -